One subsystem of filtered-Reactions.tbl (DriesClose/Validation-PaRMMoSaHN), a genome-scale metabolic model of an organism or community that the file does not name: 7 reactions and 7 genes.

- H2O + Sucrose => D-Glucose + D-Fructose in the cytosol. sucrose glucohydrolase (EC 3.2.1.26, 3.2.1.48), encoded by HFBJIN_19325 or HFBJIN_19785 or HFBJIN_19820 or HFBJIN_25575.
- D-fructose-1,6-bisphosphate <=> Glycerone-phosphate + Glyceraldehyde3-phosphate in the cytosol. D-fructose-1,6-bisphosphate D-glyceraldehyde-3-phosphate-lyase (glycerone-phosphate-forming) (EC 4.1.2.13, 4.1.2.7), encoded by HFBJIN_09820 or HFBJIN_15810.
- Glyceraldehyde3-phosphate <=> Glycerone-phosphate in the cytosol. D-glyceraldehyde-3-phosphate aldose-ketose-isomerase (EC 5.3.1.1), encoded by HFBJIN_03260.
- Sedoheptulose 1,7-bisphosphate <=> Glycerone-phosphate + D-Erythrose4-phosphate in the cytosol. Sedoheptulose 1,7-bisphosphate D-glyceraldehyde-3-phosphate-lyase (EC 4.1.2.13, 4.1.2.7), encoded by HFBJIN_09820 or HFBJIN_15810.
- D-fructose-1-phosphate <=> Glycerone-phosphate + D-Glyceraldehyde in the cytosol. D-Fructose 1-phosphate D-glyceraldehyde-3-phosphate-lyase (EC 4.1.2.13, 4.1.2.7), encoded by HFBJIN_09820 or HFBJIN_15810.
- 1,6-di-O-phosphonato-beta-D-fructofuranose <=> Glycerone-phosphate + Glyceraldehyde3-phosphate in the cytosol. beta-D-fructose-1,6-bisphosphate D-glyceraldehyde-3-phosphate-lyase (glycerone-phosphate-forming) (EC 4.1.2.13, 4.1.2.7), encoded by HFBJIN_09820 or HFBJIN_15810.
- H2O + Sucrose => ALPHA-D-GLUCOSE + FRUCTOSE in the cytosol. sucrose alpha-glucohydrolase (EC 3.2.1.26, 3.2.1.48), encoded by HFBJIN_19325 or HFBJIN_19785 or HFBJIN_19820 or HFBJIN_25575.

Subsystem: sucrose degradation V (sucrose alpha-glucosidase)